A KEGG organism pathway
Organism: Tauraco erythrolophus (red-crested turaco) (Eukaryotes > Animals > Birds > other Neoaves)
Genes are placed on KEGG's reference pathway by orthology. The organism may not use every step.
Only part of this genome's gene assignments is listed here.

Reaction sequence 1:
Step 1: Glycerone phosphate <=> D-Glyceraldehyde 3-phosphate. D-Glyceraldehyde 3-phosphate <=> Glycerone phosphate (R01015, EC 5.3.1.1). Catalysed by triosephosphate isomerase (TIM): TPI1 (104371944).
Step 2: D-Glyceraldehyde 3-phosphate <=> 3-Phospho-D-glyceroyl phosphate. D-Glyceraldehyde 3-phosphate + Orthophosphate + NAD+ <=> 3-Phospho-D-glyceroyl phosphate + NADH + H+ (R01061, EC 1.2.1.12). Catalysed by glyceraldehyde 3-phosphate dehydrogenase (phosphorylating): GAPDH (104370779).
Step 3: 3-Phospho-D-glyceroyl phosphate <=> 3-Phospho-D-glycerate. ATP + 3-Phospho-D-glycerate <=> ADP + 3-Phospho-D-glyceroyl phosphate (R01512, EC 2.7.2.3). Catalysed by phosphoglycerate kinase: PGK1 (104381909).
Step 4: 3-Phospho-D-glycerate <=> 2-Phospho-D-glycerate. 2-Phospho-D-glycerate <=> 3-Phospho-D-glycerate (R01518, EC 5.4.2.11). Catalysed by 2,3-bisphosphoglycerate-dependent phosphoglycerate mutase: PGAM1 (104371150).
Step 5: 2-Phospho-D-glycerate <=> Phosphoenolpyruvate. 2-Phospho-D-glycerate <=> Phosphoenolpyruvate + H2O (R00658, EC 4.2.1.11). Catalysed by enolase 1/2/3: ENO2 (104375114), ENO1 (104375344); enolase 4: ENO4 (104370312).
Step 6: Phosphoenolpyruvate => Pyruvate. ATP + Pyruvate <=> ADP + Phosphoenolpyruvate (R00200, EC 2.7.1.40). Catalysed by pyruvate kinase: PKM (104381729).

Reaction sequence 2:
Step 1: D-Fructose 6-phosphate + D-Glyceraldehyde 3-phosphate <=> D-Erythrose 4-phosphate + D-Xylulose 5-phosphate (R01067, EC 2.2.1.1). Catalysed by transketolase: TKT (104373880).
Step 2: D-Erythrose 4-phosphate + D-Fructose 6-phosphate <=> Sedoheptulose 7-phosphate + D-Glyceraldehyde 3-phosphate. Sedoheptulose 7-phosphate + D-Glyceraldehyde 3-phosphate <=> D-Erythrose 4-phosphate + D-Fructose 6-phosphate (R08575, EC 2.2.1.2). Catalysed by transaldolase: TALDO1 (104373515).
Step 3: Sedoheptulose 7-phosphate + D-Glyceraldehyde 3-phosphate <=> D-Ribose 5-phosphate + D-Xylulose 5-phosphate (R01641, EC 2.2.1.1). Catalysed by transketolase: TKT.
Step 4: D-Xylulose 5-phosphate <=> D-Ribulose 5-phosphate. D-Ribulose 5-phosphate <=> D-Xylulose 5-phosphate (R01529, EC 5.1.3.1). Catalysed by ribulose-phosphate 3-epimerase: RPE (104383940).
Step 5: D-Ribulose 5-phosphate <=> D-Ribose 5-phosphate. D-Ribose 5-phosphate <=> D-Ribulose 5-phosphate (R01056, EC 5.3.1.6). Catalysed by ribose 5-phosphate isomerase A: RPIA (104370959).

Reaction sequence 3:
Step 1: 3-Phospho-D-glycerate <=> 3-Phosphonooxypyruvate. 3-Phospho-D-glycerate + NAD+ <=> 3-Phosphonooxypyruvate + NADH + H+ (R01513, EC 1.1.1.95). Catalysed by D-3-phosphoglycerate dehydrogenase / 2-oxoglutarate reductase: PHGDH (104378214).
Step 2: 3-Phosphonooxypyruvate <=> O-Phospho-L-serine. O-Phospho-L-serine + 2-Oxoglutarate <=> 3-Phosphonooxypyruvate + L-Glutamate (R04173, EC 2.6.1.52). Catalysed by phosphoserine aminotransferase: PSAT1 (104381145).
Step 3: O-Phospho-L-serine => L-Serine. O-Phospho-L-serine + H2O <=> L-Serine + Orthophosphate (R00582, EC 3.1.3.3). Catalysed by phosphoserine phosphatase: PSPH (104371203).

Reaction sequence 4:
Step 1: L-Glutamate => L-Glutamyl 5-phosphate. ATP + L-Glutamate <=> ADP + L-Glutamyl 5-phosphate (R00239, EC 2.7.2.11). Catalysed by delta-1-pyrroline-5-carboxylate synthetase: ALDH18A1 (104375512).
Step 2: L-Glutamyl 5-phosphate => L-Glutamate 5-semialdehyde. L-Glutamate 5-semialdehyde + Orthophosphate + NADP+ <=> L-Glutamyl 5-phosphate + NADPH + H+ (R03313, EC 1.2.1.41). Catalysed by delta-1-pyrroline-5-carboxylate synthetase: ALDH18A1.
Step 3: L-Glutamate 5-semialdehyde => (S)-1-Pyrroline-5-carboxylate. L-Glutamate 5-semialdehyde <=> (S)-1-Pyrroline-5-carboxylate + H2O (R03314). Non-enzymatic.
Step 4: (S)-1-Pyrroline-5-carboxylate => L-Proline. L-Proline + NADP+ <=> (S)-1-Pyrroline-5-carboxylate + NADPH + H+ (R01251, EC 1.5.1.2). Catalysed by pyrroline-5-carboxylate reductase: PYCR1 (104370757), PYCR3 (104375642).

Reaction sequence 5:
Step 1: L-Serine + L-Homocysteine => L-Cystathionine. L-Serine + L-Homocysteine <=> L-Cystathionine + H2O (R01290, EC 4.2.1.22). Catalysed by cystathionine beta-synthase: 104370064, 104382958.
Step 2: L-Cystathionine => L-Cysteine. L-Cystathionine + H2O <=> L-Cysteine + Ammonia + 2-Oxobutanoate (R01001, EC 4.4.1.1). Catalysed by cystathionine gamma-lyase: CTH (104374318).

Reaction sequence 6 (genes listed for only part of it):
Step 1: Ammonia => Carbamoyl phosphate. 2 ATP + Ammonia + CO2 + H2O <=> 2 ADP + Orthophosphate + Carbamoyl phosphate (R00149, EC 6.3.4.16). Catalysed by carbamoyl-phosphate synthase (ammonia): CPS1 (104379491).
Step 2: Carbamoyl phosphate + L-Ornithine => L-Citrulline. Carbamoyl phosphate + L-Ornithine <=> Orthophosphate + L-Citrulline (R01398, EC 2.1.3.3). Catalysed by ornithine carbamoyltransferase: OTC (104376306).
Step 3: L-Citrulline + L-Aspartate => N-(L-Arginino)succinate. ATP + L-Citrulline + L-Aspartate <=> AMP + Diphosphate + N-(L-Arginino)succinate (R01954, EC 6.3.4.5). Catalysed by argininosuccinate synthase: ASS1 (104382907).
Step 4: N-(L-Arginino)succinate => L-Arginine + Fumarate. Reaction R01086.
Step 5: L-Arginine => L-Ornithine + Urea. L-Arginine + H2O <=> L-Ornithine + Urea (R00551, EC 3.5.3.1). Catalysed by arginase: ARG2 (104370732).

Reaction sequence 7 (genes listed for only part of it):
Step 1: Oxaloacetate + Acetyl-CoA => Citrate. Reaction R00351.
Step 2: Citrate => Isocitrate. Citrate <=> cis-Aconitate + H2O (R01325, EC 4.2.1.3). Catalysed by aconitate hydratase: ACO1 (104380256), ACO2 (104383064). Then: Isocitrate <=> cis-Aconitate + H2O (R01900, EC 4.2.1.3). Catalysed by aconitate hydratase: ACO1, ACO2. Alternatively: Citrate <=> Isocitrate (R01324, EC 4.2.1.3). Catalysed by aconitate hydratase: ACO1, ACO2.
Step 3: Isocitrate => 2-Oxoglutarate. Isocitrate + NADP+ <=> Oxalosuccinate + NADPH + H+ (R01899, EC 1.1.1.42). Catalysed by isocitrate dehydrogenase: IDH1 (104370513), IDH2 (104382990). Then: Oxalosuccinate <=> 2-Oxoglutarate + CO2 (R00268, EC 1.1.1.42). Catalysed by isocitrate dehydrogenase: IDH1, IDH2. Alternatively: Isocitrate + NADP+ <=> 2-Oxoglutarate + CO2 + NADPH + H+ (R00267, EC 1.1.1.42). Catalysed by isocitrate dehydrogenase: IDH1, IDH2. Alternatively: Isocitrate + NAD+ <=> 2-Oxoglutarate + CO2 + NADH + H+ (R00709, EC 1.1.1.41). Catalysed by isocitrate dehydrogenase (NAD+): IDH3A (104370613).

Further reactions:
- 3-Methyl-2-oxobutanoic acid <=> L-Valine. L-Valine + 2-Oxoglutarate <=> 3-Methyl-2-oxobutanoic acid + L-Glutamate (R01214, EC 2.6.1.42). Catalysed by branched-chain amino acid aminotransferase: BCAT1 (104369902).
- (S)-3-Methyl-2-oxopentanoic acid <=> L-Isoleucine. L-Isoleucine + 2-Oxoglutarate <=> (S)-3-Methyl-2-oxopentanoic acid + L-Glutamate (R02199, EC 2.6.1.42). Catalysed by branched-chain amino acid aminotransferase: BCAT1.
- L-Homocysteine => L-Methionine. 5-Methyltetrahydrofolate + L-Homocysteine <=> Tetrahydrofolate + L-Methionine (R00946, EC 2.1.1.13). Catalysed by 5-methyltetrahydrofolate--homocysteine methyltransferase: MTR (104374245).
- L-Threonine => 2-Oxobutanoate. L-Threonine <=> 2-Oxobutanoate + Ammonia (R00996, EC 4.3.1.19). Catalysed by threonine dehydratase: 104379439.
- L-Methionine => S-Adenosyl-L-methionine. Orthophosphate + Diphosphate + S-Adenosyl-L-methionine <=> ATP + L-Methionine + H2O (R00177, EC 2.5.1.6). Catalysed by S-adenosylmethionine synthetase: MAT1A (104370835), 104374128, MAT2B (104375574).
- N-Acetylornithine => L-Ornithine. N-Acetylornithine + H2O <=> Acetate + L-Ornithine (R00669, EC 3.5.1.14). Catalysed by aminoacylase: ACY1 (104383738).
- D-Fructose 6-phosphate <=> D-Fructose 1,6-bisphosphate. ATP + D-Fructose 6-phosphate <=> ADP + D-Fructose 1,6-bisphosphate (R00756, EC 2.7.1.11). Catalysed by 6-phosphofructokinase 1: PFKP (104374561).
- D-Fructose 1,6-bisphosphate <=> D-Glyceraldehyde 3-phosphate. D-Fructose 1,6-bisphosphate <=> Glycerone phosphate + D-Glyceraldehyde 3-phosphate (R01068, EC 4.1.2.13). Catalysed by fructose-bisphosphate aldolase, class I: ALDOB (104375378), ALDOC (104382543).
- Phenylpyruvate => L-Phenylalanine. L-Phenylalanine + 2-Oxoglutarate <=> Phenylpyruvate + L-Glutamate (R00694, EC 2.6.1.1). Catalysed by aspartate aminotransferase, cytoplasmic: GOT1 (104379875); aspartate aminotransferase, mitochondrial: GOT2 (104370410).
- 3-(4-Hydroxyphenyl)pyruvate => L-Tyrosine. L-Tyrosine + 2-Oxoglutarate <=> 3-(4-Hydroxyphenyl)pyruvate + L-Glutamate (R00734, EC 2.6.1.1). Catalysed by aspartate aminotransferase, cytoplasmic: GOT1; aspartate aminotransferase, mitochondrial: GOT2.
- D-Ribose 5-phosphate => 5-Phospho-alpha-D-ribose 1-diphosphate. ATP + D-Ribose 5-phosphate <=> AMP + 5-Phospho-alpha-D-ribose 1-diphosphate (R01049, EC 2.7.6.1). Catalysed by ribose-phosphate pyrophosphokinase: PRPS2 (104378578).
- L-Aspartate <=> Oxaloacetate. L-Aspartate + 2-Oxoglutarate <=> Oxaloacetate + L-Glutamate (R00355, EC 2.6.1.1). Catalysed by aspartate aminotransferase, cytoplasmic: GOT1; aspartate aminotransferase, mitochondrial: GOT2.
- L-Aspartate => L-Asparagine. ATP + L-Aspartate + L-Glutamine + H2O <=> AMP + Diphosphate + L-Asparagine + L-Glutamate (R00578, EC 6.3.5.4). Catalysed by asparagine synthase (glutamine-hydrolysing): ASNS (104379677).
- L-Glutamate => L-Glutamine. ATP + L-Glutamate + Ammonia <=> ADP + Orthophosphate + L-Glutamine (R00253, EC 6.3.1.2). Catalysed by glutamine synthetase: GLUL (104383387), 104383655.
- Glycine <=> L-Serine. 5,10-Methylenetetrahydrofolate + Glycine + H2O <=> Tetrahydrofolate + L-Serine (R00945, EC 2.1.2.1). Catalysed by glycine hydroxymethyltransferase: SHMT1 (104379664), SHMT2 (104381985).
- L-Serine => Pyruvate. L-Serine <=> Pyruvate + Ammonia (R00220, EC 4.3.1.19). Catalysed by threonine dehydratase: 104379439.
- 2-Oxoglutarate <=> L-Glutamate. L-Alanine + 2-Oxoglutarate <=> Pyruvate + L-Glutamate (R00258, EC 2.6.1.2). Catalysed by alanine transaminase: GPT2 (104370356).
- (S)-1-Pyrroline-5-carboxylate => L-Proline. L-Proline + NAD+ <=> (S)-1-Pyrroline-5-carboxylate + NADH + H+ (R01248, EC 1.5.1.2). Catalysed by pyrroline-5-carboxylate reductase: PYCR1, PYCR3.
- L-Leucine <=> 4-Methyl-2-oxopentanoate. L-Leucine + 2-Oxoglutarate <=> 4-Methyl-2-oxopentanoate + L-Glutamate (R01090, EC 2.6.1.42). Catalysed by branched-chain amino acid aminotransferase: BCAT1.

This pathway is Biosynthesis of amino acids - Tauraco erythrolophus (red-crested turaco).
KEGG pathway teo01230
Class: Pathway map

Modules complete in this genome:
- Serine biosynthesis, glycerate-3P => serine (M00020)
- Cysteine biosynthesis, homocysteine + serine => cysteine (M00338)
- Glycolysis, core module involving three-carbon compounds (M00002)
- PRPP biosynthesis, ribose-5P => PRPP (M00005)
- Pentose phosphate pathway, non-oxidative phase, fructose-6P => ribose-5P (M00007)
- Proline biosynthesis, glutamate => proline (M00015)
